One subsystem of iJL197 (jclachance/iJL208), a genome-scale metabolic model of an organism or community that the file does not name: 12 reactions and 15 genes.

1. dihydroxyacetone kinase, EC 2.7.1.29
   ATP + Dihydroxyacetone => ADP + Dihydroxyacetone phosphate + H+  (cytosol)
   Genes: Mfl229 Closed in the default model.

2. fructose-bisphosphate aldolase, EC 4.1.2.13
   D-Fructose 1,6-bisphosphate <=> Dihydroxyacetone phosphate + Glyceraldehyde 3-phosphate  (cytosol)
   Genes: Mfl644

3. triose-phosphate isomerase, EC 5.3.1.1
   Dihydroxyacetone phosphate <=> Glyceraldehyde 3-phosphate  (cytosol)
   Genes: tpiA [Mfl504]

4. glyceraldehyde-3-phosphate dehydrogenase, EC 1.2.1.12, 1.2.1.59
   Glyceraldehyde 3-phosphate + NAD+ + Phosphate <=> 3-Phospho-D-glyceroyl phosphate + H+ + NADH  (cytosol)
   Genes: Mfl578

5. phosphoglycerate kinase, EC 2.7.2.3
   3-Phospho-D-glycerate + ATP <=> 3-Phospho-D-glyceroyl phosphate + ADP  (cytosol)
   Genes: pgk [Mfl577]

6. glyceraldehyde-3-phosphate dehydrogenase (NADP)
   Glyceraldehyde 3-phosphate + H2O + NADP+ <=> 3-Phospho-D-glycerate + 2 H+ + NADPH  (cytosol)
   Genes: putA [Mfl259]

7. phosphoglycerate mutase, EC 5.4.2.1, 5.4.2.11, 5.4.2.12
   D-Glycerate 2-phosphate <=> 3-Phospho-D-glycerate  (cytosol)
   Genes: Mfl502

8. enolase, EC 4.2.1.11
   D-Glycerate 2-phosphate <=> H2O + Phosphoenolpyruvate  (cytosol)
   Genes: eno [Mfl468]

9. hexokinase (D-glucose:ATP), EC 2.7.1.1, 2.7.1.2
   ATP + D-Glucose => ADP + D-Glucose 6-phosphate + H+  (cytosol)
   Genes: Mfl497

10. glucose-6-phosphate isomerase, EC 5.3.1.9
   D-Glucose 6-phosphate <=> D-Fructose 6-phosphate  (cytosol)
   Genes: pgi [Mfl254]

11. phosphofructokinase, EC 2.7.1.11
   ATP + D-Fructose 6-phosphate => ADP + D-Fructose 1,6-bisphosphate + H+  (cytosol)
   Genes: pfkA [Mfl174]

12. pyruvate dehydrogenase, EC 1.2.1, 1.2.1.51, 1.2.4.1
   CoA + NAD+ + Pyruvate => Acetyl-CoA + CO2 + NADH  (cytosol)
   Genes: Mfl041 and Mfl042 and (Mfl039 and Mfl040)

Subsystem: Glycolysis/Gluconeogenesis